380_genome (pavan-kumar-s/community_modelling): bile acid 7alpha-dehydroxylation
Organism: an organism or community that the file does not name
8 reactions and 6 genes.

1. 3alpha-Hydroxy-5beta-cholanate:NAD+ oxidoreductase, EC 1.1.1.52
   NAD + Lithocholate <=> H+ + NADH + 3-Oxo-5beta-cholanate  (cytosol)
   Genes: NODE_4_256949_258550 or NODE_6_4286_5053

2. BAI3OXO-OXRED-RXN, EC 1.3.1.115
   NAD + 3-dehydrocholoyl-CoA => H+ + NADH + 3-dehydro-delta4-choloyl-CoA  (cytosol)
   Genes: NODE_1_67062_65146 or NODE_6_176624_178660

3. 3,7,12-trioxo-5beta-cholanate dehydrogenase, EC 1.1.1.52
   NAD + Cholate <=> H+ + NADH + (5beta,7alpha,12alpha)-7,12-dihydroxy-3-oxocholan-24-oate  (cytosol)
   Genes: NODE_4_256949_258550 or NODE_6_4286_5053

4. 3-oxocholoyl-CoA 4-desaturase, EC 1.3.1.115
   NAD + 3-dehydrochenodeoxycholoyl-CoA <=> H+ + NADH + 7alpha-hydroxy-3-oxochol-4-en-24-oyl-CoA  (cytosol)
   Genes: NODE_1_67062_65146 or NODE_6_176624_178660

5. rxn43871_c0, EC 1.3.1.114
   H+ + NADH + 12-alpha-hydroxy-3 oxochol-4-enoate => NAD + (5beta,12alpha)-12-hydroxy-3-oxocholan-24-oate  (cytosol)
   Genes: NODE_4_255823_256953 or NODE_4_356915_355767

6. 3alpha-hydroxycholanate dehydrogenase (NAD+) utilizing DCA, EC 1.1.1.52
   NAD + Deoxycholate <=> H+ + NADH + (5beta,12alpha)-12-hydroxy-3-oxocholan-24-oate  (cytosol)
   Genes: NODE_4_256949_258550 or NODE_6_4286_5053

7. 3-alpha hydroxysteroid dehydrogenase, NAD+ dependent, EC 1.1.1.52
   NAD [cytosol] + Cholate [extracellular space] <=> H+ [cytosol] + NADH [cytosol] + (5beta,7alpha,12alpha)-7,12-dihydroxy-3-oxocholan-24-oate [extracellular space]
   Genes: NODE_4_256949_258550 or NODE_6_4286_5053

8. 3-dehydro-bile acid Δ4,6-reductase, EC 1.3.1.114
   H+ + NADH + 3-oxochol-4-en-24-oate-c0 => NAD + 3-Oxo-5beta-cholanate  (cytosol)
   Genes: NODE_4_255823_256953 or NODE_4_356915_355767